P_melaninogenica (behzadk/ParaGEM): Pyrimidine metabolism
Organism: an organism or community that the file does not name
6 reactions and 3 genes.
The model file names no subsystems; reactions are grouped by the subsystem or pathway that their identifiers have in BiGG, VMH, KEGG or MetaCyc, so a group may be only a fragment of its pathway.

- DCMP + H+ + H2O ⇌ DUMP + Ammonium in the cytosol. DCMP deaminase (EC 3.5.4.12), encoded by ADK95832_1.
- CTP + H+ + H2O → Ammonium + UTP in the cytosol. DCTP deaminase (EC 3.5.4.13), no gene assigned.
- Cytosine + Alpha-D-Ribose 1-phosphate → Cytidine + Phosphate in the cytosol. Pyrimidine-nucleoside phosphorylase (cytosine) (EC 2.4.2.2), no gene assigned.
- Cytidine + ITP → CMP + H+ + IDP in the cytosol. ITP:cytidine 5'-phosphotransferase (EC 2.7.1.48), encoded by ADK97029_1.
- H+ + IDP + Phosphoenolpyruvate → ITP + Pyruvate in the cytosol. Pyruvate kinase(5) (EC 2.7.1.40), no gene assigned.
- ITP + Uridine → H+ + IDP + UMP in the cytosol. Uridine kinase (ITP:Uridine) (EC 2.7.1.48), encoded by ADK96182_1 or ADK97029_1.

Genes: ADK95832_1, ADK97029_1, ADK96182_1